One subsystem of SRR9222316.asm1 (Gibbons-Lab/2021_microbiome_course_data), a genome-scale metabolic model of an organism or community that the file does not name: 29 reactions and 31 genes.
The model file names no subsystems; reactions are grouped by the subsystem or pathway that their identifiers have in BiGG, VMH, KEGG or MetaCyc, so a group may be only a fragment of its pathway.

1. Adenylosuccinate synthase, EC 6.3.4.4
   L-Aspartate + GTP + IMP → N6-(1,2-Dicarboxyethyl)-AMP + GDP + 2 H+ + Phosphate  (cytosol)
   Genes: k141_8_35

2. Adenylsuccinate lyase, EC 4.3.2.2
   N6-(1,2-Dicarboxyethyl)-AMP ⇌ AMP + Fumarate  (cytosol)
   Genes: k141_68_15

3. Adenylosuccinate lyase, EC 4.3.2.2
   (S)-2-[5-Amino-1-(5-phospho-D-ribosyl)imidazole-4-carboxamido]succinate ⇌ 5-Amino-1-(5-Phospho-D-ribosyl)imidazole-4-carboxamide + Fumarate  (cytosol)
   Genes: k141_68_15

4. Phosphoribosylaminoimidazolecarboxamide formyltransferase, EC 2.1.2.3
   10-Formyltetrahydrofolate + 5-Amino-1-(5-Phospho-D-ribosyl)imidazole-4-carboxamide ⇌ 5-Formamido-1-(5-phospho-D-ribosyl)imidazole-4-carboxamide + 5,6,7,8-Tetrahydrofolate  (cytosol)
   Genes: k141_68_22

5. IMP cyclohydrolase, EC 2.1.2.3, 3.5.4.10
   H2O + IMP ⇌ 5-Formamido-1-(5-phospho-D-ribosyl)imidazole-4-carboxamide  (cytosol)
   Genes: k141_68_22

6. Phosphoribosylglycinamide formyltransferase, EC 2.1.2.2
   10-Formyltetrahydrofolate + N1-(5-Phospho-D-ribosyl)glycinamide ⇌ N2-Formyl-N1-(5-phospho-D-ribosyl)glycinamide + H+ + 5,6,7,8-Tetrahydrofolate  (cytosol)
   Genes: k141_67_178 or k141_68_21 or k141_68_23 or k141_68_24

7. Phosphoribosylformylglycinamidine synthase, EC 6.3.5.3
   ATP + N2-Formyl-N1-(5-phospho-D-ribosyl)glycinamide + L-Glutamine + H2O → ADP + 2-(Formamido)-N1-(5-phospho-D-ribosyl)acetamidine + L-Glutamate + 2 H+ + Phosphate  (cytosol)
   Genes: k141_68_26

8. Phosphoribosylaminoimidazole synthase, EC 6.3.3.1
   ATP + 2-(Formamido)-N1-(5-phospho-D-ribosyl)acetamidine → ADP + 5-amino-1-(5-phospho-D-ribosyl)imidazole + H+ + Phosphate  (cytosol)
   Genes: k141_68_21 or k141_68_24

9. Phosphoribosylaminoimidazole carboxylase, EC 6.3.4.18
   5-amino-1-(5-phospho-D-ribosyl)imidazole + ATP + Bicarbonate → 5-phosphoribosyl-5-carboxyaminoimidazole + ADP + H+ + Phosphate  (cytosol)
   Genes: k141_68_19

10. Phosphoribosylaminoimidazole carboxylase (mutase rxn), EC 5.4.99.18
   5-amino-1-(5-phospho-D-ribosyl)imidazole-4-carboxylate ⇌ 5-phosphoribosyl-5-carboxyaminoimidazole  (cytosol)
   Genes: k141_68_20

11. Fumarate dependent DHORD, EC 1.3.98.1
   (S)-Dihydroorotate + Fumarate → Orotate + Succinate  (cytosol)
   Genes: k141_32_31 or k141_76_161

12. Orotate phosphoribosyltransferase, EC 2.4.2.10
   Orotidine 5'-phosphate + Diphosphate ⇌ Orotate + 5-Phospho-alpha-D-ribose 1-diphosphate  (cytosol)
   Genes: k141_68_25 or k141_76_163

13. Glutamine phosphoribosyldiphosphate amidotransferase, EC 2.4.2.14
   L-Glutamine + H2O + 5-Phospho-alpha-D-ribose 1-diphosphate → L-Glutamate + Diphosphate + 5-Phospho-beta-D-ribosylamine  (cytosol)
   Genes: k141_68_25

14. Phosphoribosylglycinamide synthase, EC 6.3.4.13
   ATP + Glycine + 5-Phospho-beta-D-ribosylamine ⇌ ADP + N1-(5-Phospho-D-ribosyl)glycinamide + H+ + Phosphate  (cytosol)
   Genes: k141_68_21 or k141_68_24

15. GAR transformylase-T, EC 2.1.2.-
   ATP + Formate + N1-(5-Phospho-D-ribosyl)glycinamide → ADP + N2-Formyl-N1-(5-phospho-D-ribosyl)glycinamide + H+ + Phosphate  (cytosol)
   Genes: k141_68_19 or k141_68_23

16. Aspartate carbamoyltransferase, EC 2.1.3.2
   L-Aspartate + Carbamoyl phosphate → N-Carbamoyl-L-aspartate + H+ + Phosphate  (cytosol)
   Genes: k141_72_34 or k141_72_35 or k141_72_36

17. Dihydroorotase, EC 3.5.2.3
   (S)-Dihydroorotate + H2O ⇌ N-Carbamoyl-L-aspartate + H+  (cytosol)
   Genes: k141_72_34 or k141_72_35 or k141_76_217

18. CTP synthase (glutamine), EC 6.3.4.2
   ATP + L-Glutamine + H2O + UTP → ADP + CTP + L-Glutamate + 2 H+ + Phosphate  (cytosol)
   Genes: k141_57_4

19. Dihydoorotic acid dehydrogenase (quinone8)
   (S)-Dihydroorotate + Ubiquinone-8 → Orotate + Ubiquinol-8  (cytosol)
   Genes: k141_76_161

20. Dihydroorotic acid (menaquinone-8)
   (S)-Dihydroorotate + Menaquinone 8 → Menaquinol 8 + Orotate  (cytosol)
   Genes: k141_76_161 or (k141_76_160 and k141_76_161)

21. Dihydoorotic acid dehydrogenase  irreversible, EC 1.3.99.11
   (S)-Dihydroorotate + O2 → Hydrogen peroxide + Orotate  (cytosol)
   Genes: k141_32_31 or (k141_76_160 and k141_76_161)

22. IMP dehydrogenase, EC 1.1.1.205
   H2O + IMP + NAD+ → H+ + NADH + Xanthosine 5'-phosphate  (cytosol)
   Genes: k141_24_5 or k141_57_210

23. GMP synthase, EC 6.3.5.2
   ATP + Ammonium + Xanthosine 5'-phosphate → AMP + GMP + 2 H+ + Diphosphate  (cytosol)
   Genes: k141_44_118 or k141_76_89

24. Guanylate kinase  GMPdATP, EC 2.7.4.8
   DATP + GMP ⇌ DADP + GDP  (cytosol)
   Genes: k141_67_175

25. GMP synthase, EC 6.3.5.2
   ATP + L-Glutamine + H2O + Xanthosine 5'-phosphate → AMP + L-Glutamate + GMP + 2 H+ + Diphosphate  (cytosol)
   Genes: k141_44_118 or k141_76_89

26. Orotidine-5'-phosphate decarboxylase, EC 4.1.1.23
   H+ + Orotidine 5'-phosphate → CO2 + UMP  (cytosol)
   Genes: k141_76_162 or k141_76_163

27. Phosphoribosylaminoimidazolesuccinocarboxamide synthase, EC 6.3.2.6
   5-amino-1-(5-phospho-D-ribosyl)imidazole-4-carboxylate + L-Aspartate + ATP → (S)-2-[5-Amino-1-(5-phospho-D-ribosyl)imidazole-4-carboxamido]succinate + ADP + H+ + Phosphate  (cytosol)
   Genes: k141_68_27

28. YUMP synthetase
   Alpha-D-Ribose 5-phosphate + Uracil ⇌ H2O + Pseudouridine 5 phosphate  (cytosol)
   Genes: k141_67_122 or k141_72_31 or k141_76_179 or (k141_57_129 and k141_67_122 and k141_72_31)

29. MNXR70450
   H2O + NAD+ + Uracil ⇌ Barbiturate + H+ + NADH  (cytosol)

Genes: k141_68_15, k141_8_35, k141_68_22, k141_68_19, k141_68_20, k141_72_34, k141_72_35, k141_72_36, k141_57_4, k141_76_161, k141_76_160, k141_32_31, k141_76_217, k141_67_178, k141_68_21, k141_68_23, k141_68_24, k141_67_175, k141_68_25, k141_44_118, k141_76_89, k141_24_5, k141_57_210, k141_76_162, k141_76_163, k141_68_27, k141_68_26, k141_67_122, k141_72_31, k141_76_179, k141_57_129

Subsystem: Purine and Pyrimidine Biosynthesis